One subsystem of Lactobacillus plantarum strain RI-515 (Tjmoutinho/Lactobacillus), a genome-scale metabolic model of Lactiplantibacillus plantarum: 5 reactions and 5 genes.
The model file names no subsystems; reactions are grouped by the subsystem or pathway that their identifiers have in BiGG, VMH, KEGG or MetaCyc, so a group may be only a fragment of its pathway.

1. L-cysteinylglycine dipeptidase, EC 3.4.11.1, 3.4.11.2, 3.4.11.23
   H2O + Cys-Gly ⇌ Glycine + L-Cysteine  (cytosol)
   Genes: 1590_._376_._peg_._1454 or 1590_._376_._peg_._132

2. gamma-L-Glutamyl-L-cysteine:glycine ligase (ADP-forming), EC 6.3.2.3
   ATP + Glycine + gamma-Glutamylcysteine → ADP + Phosphate + GSH + H+  (cytosol)
   Genes: 1590_._376_._peg_._2821

3. Glutathione:hydrogen-peroxide oxidoreductase, EC 1.11.1.9
   H2O2 + 2 GSH → 2 H2O + Oxidized glutathione  (cytosol)
   Genes: 1590_._376_._peg_._2049 or 1590_._376_._peg_._2049

4. Thiosulfate:thiol sulfurtransferase, EC 2.8.1.3
   2 GSH + H2S2O3 ⇌ H+ + Sulfite + Oxidized glutathione + H2S  (cytosol)
   Genes: 1590_._376_._peg_._3099

5. L-Glutamate:L-cysteine gamma-ligase (ADP-forming), EC 6.3.2.2
   ATP + L-Glutamate + L-Cysteine → ADP + Phosphate + H+ + gamma-Glutamylcysteine  (cytosol)
   Genes: 1590_._376_._peg_._2821

Subsystem: Glutathione metabolism